model_modified (SysBioChalmers/EnzymeConstrained_humanModels): Vitamin B12 metabolism
Organism: Homo sapiens
5 reactions and 2 genes.

1. HMR_8613
   2 aquacob(III)alamin + H+ + NADH -> 2 cob(II)alamin + 2 H2O + NAD+  (cytosol)

2. Methionine Synthase, EC 2.1.1.13
   cob(II)alamin + SAM -> 4 H+ + SAH + Methylcobalamin  (cytosol)
   Evidence: PMID 10377254

3. HMR_8615, EC 2.5.1.17
   ATP + cob(II)alamin + H+ <-> cob(I)alamin + triphosphate  (mitochondria)
   Genes: MMAB or ENSG00000151611

4. HMR_8616, EC 2.5.1.17
   ATP + cob(I)alamin + H+ <-> cobamide-coenzyme + triphosphate  (mitochondria)
   Genes: MMAB or ENSG00000151611

5. Cob(I)Alamin Adenosyltransferase, Mitochondrial, EC 2.5.1.17
   ATP + cob(I)alamin + H+ <-> cobamide-coenzyme + triphosphate  (mitochondria)
   Genes: ENSG00000151611
   Evidence: PMID 12438653, 14633777, 6313022